gondoate biosynthesis (anaerobic) in an organism or community that the file does not name
Subsystem of bin.57 (ParkinsonLab/Chicken_microbiome), a genome-scale metabolic model of an organism or community that the file does not name. It holds 26 reactions and 1 gene.

1. Butyryl-[acyl-carrier protein]:malonyl-CoA C-acyltransferase(decarboxylating, oxoacyl- and enoyl-reducing), EC 2.3.1.85, 2.3.1.86
   H+ + NADH + But-2-enoyl-[acyl-carrier protein] → NAD + Butyryl-ACP  (cytosol)
   Genes: k141_518406_1736_189
   KEGG R04429; MetaNetX MNXR108883

2. butyryl-[acyl-carrier protein]:malonyl-[acyl-carrier-protein] C-acyltransferase (decarboxylating), EC 2.3.1.85, 2.3.1.86
   H+ + Butyryl-ACP + Malonyl-acyl-carrierprotein- → CO2 + 3-Oxohexanoyl-[acp] + ACP  (cytosol)
   Genes: k141_518406_1736_189
   KEGG R04952; MetaNetX MNXR109245

3. (3R)-3-Hydroxyhexanoyl-[acyl-carrier-protein]:NADP+ oxidoreductase, EC 2.3.1.85, 2.3.1.86
   NADP + D-3-Hydroxyhexanoyl-[acp] ⇌ H+ + NADPH + 3-Oxohexanoyl-[acp]  (cytosol)
   Genes: k141_518406_1736_189
   KEGG R04953; MetaNetX MNXR94952

4. Dodecanoyl-[acyl-carrier protein]:malonyl-CoA C-acyltransferase(decarboxylating, oxoacyl- and enoyl-reducing), EC 2.3.1.85, 2.3.1.86
   H+ + NADH + (2E)-Dodecenoyl-[acp] → NAD + Dodecanoyl-ACP  (cytosol)
   Genes: k141_518406_1736_189
   KEGG R04724; MetaNetX MNXR109080

5. dodecanoyl-[acyl-carrier-protein]:malonyl-[acyl-carrier-protein] C-acyltransferase (decarboxylating), EC 2.3.1.85, 2.3.1.86
   H+ + Dodecanoyl-ACP + Malonyl-acyl-carrierprotein- → CO2 + 3-oxotetradecanoyl-acp + ACP  (cytosol)
   Genes: k141_518406_1736_189
   KEGG R04726; MetaNetX MNXR109082

6. (3R)-3-Hydroxytetradecanoyl-[acyl-carrier-protein]:NADP+ oxidoreductase, EC 2.3.1.85, 2.3.1.86
   NADP + HMA ⇌ H+ + NADPH + 3-oxotetradecanoyl-acp  (cytosol)
   Genes: k141_518406_1736_189
   KEGG R04566; MetaNetX MNXR94944

7. (3R)-3-Hydroxybutanoyl-[acyl-carrier-protein] hydro-lyase, EC 2.3.1.85, 2.3.1.86
   D-3-Hydroxyhexanoyl-[acp] ⇌ H2O + (2E)-Hexenoyl-[acp]  (cytosol)
   Genes: k141_518406_1736_189
   KEGG R04954; MetaNetX MNXR94887

8. Hexanoyl-[acyl-carrier protein]:malonyl-CoA C-acyltransferase(decarboxylating, oxoacyl- and enoyl-reducing), EC 2.3.1.85, 2.3.1.86
   H+ + NADH + (2E)-Hexenoyl-[acp] → NAD + Hexanoyl-ACP  (cytosol)
   Genes: k141_518406_1736_189
   KEGG R04955; MetaNetX MNXR109246

9. hexanoyl-[acyl-carrier protein]:malonyl-[acyl-carrier-protein] C-acyltransferase (decarboxylating), EC 2.3.1.85, 2.3.1.86
   H+ + Hexanoyl-ACP + Malonyl-acyl-carrierprotein- → CO2 + 3-oxooctanoyl-acp + ACP  (cytosol)
   Genes: k141_518406_1736_189
   KEGG R04957; MetaNetX MNXR109248

10. (3R)-3-Hydroxyoctanoyl-[acyl-carrier-protein]:NADP+ oxidoreductase, EC 2.3.1.85, 2.3.1.86
   NADP + (R)-3-Hydroxyoctanoyl-[acyl-carrier protein] ⇌ H+ + NADPH + 3-oxooctanoyl-acp  (cytosol)
   Genes: k141_518406_1736_189
   KEGG R04536; MetaNetX MNXR94953

11. (3R)-3-Hydroxypalmitoyl-[acyl-carrier-protein] hydro-lyase, EC 2.3.1.85, 2.3.1.86
   R-3-hydroxypalmitoyl-acyl-carrierprotein- ⇌ H2O + (2E)-Hexadecenoyl-[acp]  (cytosol)
   Genes: k141_518406_1736_189
   KEGG R04544; MetaNetX MNXR94881

12. Hexadecanoyl-[acyl-carrier protein]:malonyl-CoA C-acyltransferase(decarboxylating, oxoacyl- and enoyl-reducing), EC 2.3.1.85, 2.3.1.86
   H+ + NADH + (2E)-Hexadecenoyl-[acp] → NAD + hexadecanoyl-acp  (cytosol)
   Genes: k141_518406_1736_189
   KEGG R04969; MetaNetX MNXR109258

13. (3R)-3-Hydroxybutanoyl-[acyl-carrier-protein] hydro-lyase, EC 2.3.1.85, 2.3.1.86
   (R)-3-Hydroxyoctanoyl-[acyl-carrier protein] → H2O + (2E)-Octenoyl-[acp]  (cytosol)
   Genes: k141_518406_1736_189
   KEGG R04537; MetaNetX MNXR94888

14. Octanoyl-[acyl-carrier protein]:malonyl-CoA C-acyltransferase(decarboxylating, oxoacyl- and enoyl-reducing), EC 2.3.1.85, 2.3.1.86
   H+ + NADH + (2E)-Octenoyl-[acp] → NAD + Octanoyl-ACP  (cytosol)
   Genes: k141_518406_1736_189
   KEGG R04958; MetaNetX MNXR109249

15. Octanoyl-[acyl-carrier protein]:malonyl-[acyl-carrier-protein] C-acyltransferase (decarboxylating), EC 2.3.1.85, 2.3.1.86
   H+ + Octanoyl-ACP + Malonyl-acyl-carrierprotein- → CO2 + 3-oxodecanoyl-acp + ACP  (cytosol)
   Genes: k141_518406_1736_189
   KEGG R04960; MetaNetX MNXR109251

16. (3R)-3-Hydroxydecanoyl-[acyl-carrier-protein]:NADP+ oxidoreductase, EC 2.3.1.85, 2.3.1.86
   H+ + NADPH + 3-oxodecanoyl-acp → NADP + (R)-3-Hydroxydecanoyl-[acyl-carrier protein]  (cytosol)
   Genes: k141_518406_1736_189
   KEGG R04534; MetaNetX MNXR94941

17. (3R)-3-Hydroxybutanoyl-[acyl-carrier-protein] hydro-lyase, EC 2.3.1.85, 2.3.1.86
   (R)-3-Hydroxydecanoyl-[acyl-carrier protein] ⇌ H2O + (2E)-Decenoyl-[acp]  (cytosol)
   Genes: k141_518406_1736_189
   KEGG R04535; MetaNetX MNXR94876

18. Decanoyl-[acyl-carrier protein]:malonyl-CoA C-acyltransferase(decarboxylating, oxoacyl- and enoyl-reducing), EC 2.3.1.85, 2.3.1.86
   H+ + NADH + (2E)-Decenoyl-[acp] → NAD + Decanoyl-ACP  (cytosol)
   Genes: k141_518406_1736_189
   KEGG R04961; MetaNetX MNXR109252

19. Decanoyl-[acyl-carrier protein]:malonyl-[acyl-carrier-protein] C-acyltransferase (decarboxylating), EC 2.3.1.85, 2.3.1.86
   H+ + Decanoyl-ACP + Malonyl-acyl-carrierprotein- → CO2 + 3-oxododecanoyl-acp + ACP  (cytosol)
   Genes: k141_518406_1736_189
   KEGG R04963; MetaNetX MNXR109254

20. (3R)-3-Hydroxydodecanoyl-[acyl-carrier-protein]:NADP+ oxidoreductase, EC 2.3.1.85, 2.3.1.86
   NADP + D-3-Hydroxydodecanoyl-[acp] ⇌ H+ + NADPH + 3-oxododecanoyl-acp  (cytosol)
   Genes: k141_518406_1736_189
   KEGG R04964; MetaNetX MNXR94942

21. (3R)-3-Hydroxypalmitoyl-[acyl-carrier-protein] hydro-lyase, EC 2.3.1.85, 2.3.1.86
   HMA ⇌ H2O + (2E)-Tetradecenoyl-[acp]  (cytosol)
   Genes: k141_518406_1736_189
   KEGG R04568; MetaNetX MNXR94879

22. Tetradecanoyl-[acyl-carrier protein]:malonyl-CoA C-acyltransferase(decarboxylating, oxoacyl- and enoyl-reducing), EC 2.3.1.85, 2.3.1.86
   H+ + NADH + (2E)-Tetradecenoyl-[acp] → NAD + Myristoyl-ACP  (cytosol)
   Genes: k141_518406_1736_189
   KEGG R04966; MetaNetX MNXR109255

23. Tetradecanoyl-[acyl-carrier protein]:malonyl-[acyl-carrier-protein] C-acyltransferase (decarboxylating), EC 2.3.1.85, 2.3.1.86
   H+ + Myristoyl-ACP + Malonyl-acyl-carrierprotein- → CO2 + 3-oxohexadecanoyl-acp + ACP  (cytosol)
   Genes: k141_518406_1736_189
   KEGG R04968; MetaNetX MNXR109257

24. (3R)-3-Hydroxypalmitoyl-[acyl-carrier-protein]:NADP+ oxidoreductase, EC 2.3.1.85, 2.3.1.86
   NADP + R-3-hydroxypalmitoyl-acyl-carrierprotein- ⇌ H+ + NADPH + 3-oxohexadecanoyl-acp  (cytosol)
   Genes: k141_518406_1736_189
   KEGG R04543; MetaNetX MNXR94946

25. (3R)-3-Hydroxybutanoyl-[acyl-carrier protein]:NADP+ oxidoreductase, EC 2.3.1.85, 2.3.1.86
   NADP + (R)-3-Hydroxybutanoyl-[acyl-carrier protein] ⇌ H+ + NADPH + Acetoacetyl-ACP  (cytosol)
   Genes: k141_518406_1736_189
   KEGG R04533; MetaNetX MNXR94951

26. Acyl-[acyl-carrier-protein]:malonyl-[acyl-carrier-protein] C-acyltransferase (decarboxylating), EC 2.3.1.85, 2.3.1.86
   H+ + Malonyl-acyl-carrierprotein- + Acetyl-ACP → CO2 + Acetoacetyl-ACP + ACP  (cytosol)
   Genes: k141_518406_1736_189
   KEGG R04355; MetaNetX MNXR100912